1653435.3 (emmamglass/ProbioticsAndWomensHealth): Sulfur metabolism
Organism: Merdimonas faecis
4 reactions and 6 genes.
The model file names no subsystems; reactions are grouped by the subsystem or pathway that their identifiers have in BiGG, VMH, KEGG or MetaCyc, so a group may be only a fragment of its pathway.
The model names genes by KEGG entries, such as pam:PANA_1376. These are probably homologs, not this organism's own genes.

reaction | equation | compartment | EC | gene rule | PMID
alkanesulfonate, reduced-FMN:oxygen oxidoreductase | Alkanesulfonate + O2 + FMNH2 <-> Sulfite + RCHO + H2O + FMN | cytosol | 1.14.14.5 | pam:PANA_1376 or lgz:NCTC10812_00513 or ebt:EBL_c29520 | -
thiosulfate:cyanide sulfurtranserase | HCN + H2S2O3 <-> Thiocyanate + H+ + Sulfite | cytosol | 2.8.1.1 | ipo:Ilyop_2771 | -
3'-Phospho-5'-Adenylyl Sulfate 3'-Phosphohydrolase | H2O + 3-phosphoadenylylsulfate -> Phosphate + APS | cytosol | 3.1.3.7 | csci:HDCHBGLK_03128 or amar:AMRN_0349 | -
L-Homocysteine Hydrogen-Sulfide-Lyase (Deaminating; 2-Oxobutanoate-Forming) | H2O + Homocysteine -> NH3 + H+ + 2-Oxobutyrate + H2S | cytosol | 4.4.1.2 | - | -

Genes: pam:PANA_1376, lgz:NCTC10812_00513, ebt:EBL_c29520, csci:HDCHBGLK_03128, amar:AMRN_0349, ipo:Ilyop_2771